AGORA2 Escherichia coli FVEC1302: Inositol phosphate metabolism
Organism: Escherichia coli FVEC1302
9 reactions and 9 genes.

1. 1-Phosphatidyl-1D-Myo-Inositol-3, 4-Bisphosphate 4-Phosphohydrolase (HMR_6549), EC 3.1.3.66
   H2O + 1-phosphatidyl-1D-myo-inositol 3,4-bisphosphate(5-) → 1-phosphatidyl-1D-myo-inositol 3-phosphate(3-) + phosphate  (cytosol)
   Genes: ECFG_RS23400
   Rhea 17196; KEGG R07299

2. Inositol-1, 4, 5-Trisphosphate 3-Kinase (MI145PK)
   ATP + 1D-myo-inositol 1,4,5-trisphosphate(6-) → ADP + H+ + 1D-myo-inositol 1,3,4,5-tetrakisphosphate(8-)  (cytosol)
   Genes: ECFG_RS16805 or WP_000570555.1
   MetaNetX MNXR101564

3. Myo-Inositol 1-Phosphatase (MI1PP), EC 3.1.3.25
   H2O + 1D-myo-inositol 1-phosphate(2-) → myo-inositol + phosphate  (cytosol)
   Genes: ECFG_RS08075
   Rhea 27673; KEGG R01185; MetaNetX MNXR101570

4. Inositol-3, 4-Bisphosphate 4-Phosphatase (MI34PP), EC 3.1.3.66
   H2O + 1D-myo-Inositol 3,4-bisphosphate → 1D-myo-inositol 3-phosphate(2-) + phosphate  (cytosol)
   Genes: ECFG_RS23400
   MetaNetX MNXR100776

5. Myo-Inositol 3-Phosphatase (MI3PP), EC 3.1.3.25
   H2O + 1D-myo-inositol 3-phosphate(2-) → myo-inositol + phosphate  (cytosol)
   Genes: ECFG_RS08075
   Rhea 30742; KEGG R01187; MetaNetX MNXR101574

6. Myo-Inositol 4-Phosphatase (MI4PP), EC 3.1.3.25
   H2O + 1D-myo-inositol 4-phosphate(2-) → myo-inositol + phosphate  (cytosol)
   Genes: ECFG_RS08075
   Rhea 30738; KEGG R01186; MetaNetX MNXR101579

7. myo-Inositol-hexakisphosphate 6-phosphohydrolase (MINOHPPH)
   H2O + myo-inositol hexakisphosphate(12-) ⇌ myo-inositol 1,3,4,5,6-pentakisphosphate(10-) + phosphate  (cytosol)
   Genes: ECFG_RS22370 or WP_001132956.1

8. Phosphatidylinositol-3,4,5-trisphosphate 3-phosphohydrolase (PITPPH)
   H2O + 1-phosphatidyl-1D-myo-inositol 3,4,5-trisphosphate(7-) ⇌ phosphatidylinositol 4,5-bisphosphate + phosphate  (cytosol)
   Genes: WP_000949103.1

9. ATP:1-phosphatidyl-1D-myo-inositol-4-phosphate 5-phosphotransferase (PMIPPT)
   ATP + 1-phosphatidyl-1D-myo-inositol 4-phosphate(3-) ⇌ ADP + H+ + phosphatidylinositol 4,5-bisphosphate  (cytosol)
   Genes: WP_000193393.1 or WP_000818618.1